Triacylglycerol Degradation TG(18:1(11Z)/18:0/20:0) (SMP0012919, PW013782)

Organism: Arabidopsis thaliana
Category: Metabolite Pathway / Metabolic

Description
In higher plants, the primary seed storage reserve is triacylglycerol rather than carbohydrates. Thus, triacylglycerol degradation is an important pathway from which plants obtain energy for growth. First, triacylglycerol lipase, an enzyme localized to the oil body (storage vacuole) membrane, catalyzes the conversion of a triglyceride into a 1,2-diglyceride. Second, the predicted enzyme diglyceride lipase (coloured orange in the image) is theorized to catalyze the conversion of a 1,2-diglyceride iinto a 2-acylglycerol. Third, a 2-acylglycerol is spontaneously converted into a 1-monoglyceride. Fourth, acylhydrolase catalyzes the conversion of a 1-monoglyceride into glycerol. Fifth, glycerol kinase catalyzes the conversion of glycerol into glycerol 3-phosphate. Sixth, glycerol-3-phosphate dehydrogenase (coloured dark green in the image), localized to the mitochondrial inner membrane, catalyzes the conversion of glycerol 3-phosphate into glycerone phosphate.

Reactions and transport
1. Water + TG(18:1(11Z)/18:0/20:0) => Arachidic acid + Hydrogen Ion + DG(18:1(11Z)/18:0/0:0); catalysed by triacylglycerol lipase (SDP1); EC 3.1.1.3
2. Water + DG(18:1(11Z)/18:0/0:0) => Hydrogen Ion + MG(0:0/18:0/0:0) + cis-Vaccenic acid; catalysed by diglyceride lipase (?); EC 3.1.1.34/3.1.1.79
3. MG(0:0/18:0/0:0) => MG(18:0/0:0/0:0); spontaneous
4. Water + MG(18:0/0:0/0:0) => Glycerol + Stearic acid + Hydrogen Ion; catalysed by acylhydrolase (DSEL); EC 3.1.1.23
5. Glycerol + Adenosine triphosphate <=> Adenosine diphosphate + Hydrogen Ion + Glycerol 3-phosphate; catalysed by glycerol kinase (NHO1); EC 2.7.1.30
6. Transport: Glycerol 3-phosphate [Cytosol] => Glycerol 3-phosphate [Mitochondrial Inner Membrane]; transporter: glycerol 3-phosphate transporter (?)
7. Glycerol 3-phosphate + an electron-transfer quinone => Glycerone phosphate + electron-transfer quinol; catalysed by glycerol-3-phosphate dehydrogenase (SDP6); EC 1.1.5.3

Linked pathways
diacylglycerol and triacylglycerol biosynthesis via TG(18:1(11Z)/18:0/20:0)

Proteins
glycerol kinase (NHO1, Q9M8L4); acylhydrolase (DSEL, O49523); glycerol 3-phosphate transporter (?, Z0Z000); glycerol-3-phosphate dehydrogenase (SDP6, Q9SS48); diglyceride lipase (?, Z0Z000); triacylglycerol lipase (SDP1, Q9LZA6)

Metabolites
Adenosine diphosphate; Adenosine triphosphate; Arachidic acid; DG(18:1(11Z)/18:0/0:0); Glycerol; Glycerol 3-phosphate; Glycerone phosphate; Hydrogen Ion; MG(0:0/18:0/0:0); MG(18:0/0:0/0:0); Stearic acid; TG(18:1(11Z)/18:0/20:0); Water; an electron-transfer quinone; cis-Vaccenic acid; electron-transfer quinol

References
PMID 22303259, PMID 21477884, PMID 14756771, PMID 12586344, PMID 11130712, PMID 27862469, PMID 11130713